Redox Metabolism in an organism or community that the file does not name
Subsystem of SRR9206387.asm1 (Gibbons-Lab/2021_microbiome_course_data), a genome-scale metabolic model of an organism or community that the file does not name. It holds 5 reactions and 5 genes.
The model file names no subsystems; reactions are grouped by the subsystem or pathway that their identifiers have in BiGG, VMH, KEGG or MetaCyc, so a group may be only a fragment of its pathway.

reaction | equation | compartment | EC | gene rule | PMID
Aldehyde dehydrogenase  formaldehyde  NAD | Formaldehyde + H2O + NAD+ → Formate + 2 H+ + NADH | cytosol | 1.2.1.46 | k141_70_79 | -
CYTBD2 | 2 H+ [cytosol] + Menaquinol 8 [cytosol] + 0.5 O2 [cytosol] → H2O [cytosol] + 2 H+ [extracellular space] + Menaquinone 8 [cytosol] | several | - | k141_62_11 | -
Nitronate Monooxygenase | Ethanolamine + Reduced FMN + O2 → Acetaldehyde + FMN C17H19N4O9P + Nitrite + 6 H+ | cytosol | - | k141_67_108 | -
CMCBTFL | Carboxymycobactin T (R=8 carbon, final carbon is carboxyl group) [cytosol] + Iron (Fe3+) [extracellular space] → Iron(III) chelated carboxymycobactin T (R=8 carbon, final carbon is carboxyl group) [cytosol] | several | - | k141_57_137 and k141_57_138 | -
CMCBTFU | Iron(III) chelated carboxymycobactin T (R=8 carbon, final carbon is carboxyl group) → Carboxymycobactin T (R=8 carbon, final carbon is carboxyl group) + Iron (Fe3+) + H+ | cytosol | - | k141_57_137 and k141_57_138 | -